Glycolysis / Gluconeogenesis - Chlamydia trachomatis RC-L2/55
KEGG pathway ctrc00010
Organism: Chlamydia trachomatis RC-L2/55 (Prokaryotes > Bacteria > Chlamydiota > Chlamydia)
Derived from the reference map by orthology, which does not show that the pathway is active here.
Class: Metabolism > Carbohydrate metabolism

Glycolysis is the process of converting glucose into pyruvate and generating small amounts of ATP (energy) and NADH (reducing power). It is a central pathway that produces important precursor metabolites: six-carbon compounds of glucose-6P and fructose-6P and three-carbon compounds of glycerone-P, glyceraldehyde-3P, glycerate-3P, phosphoenolpyruvate, and pyruvate. Acetyl-CoA, another important precursor metabolite, is produced by oxidative decarboxylation of pyruvate. When the enzyme genes of this pathway are examined in completely sequenced genomes, the reaction steps of three-carbon compounds from glycerone-P to pyruvate form a conserved core module, which is found in almost all organisms and which sometimes contains operon structures in bacterial genomes. Gluconeogenesis is a synthesis pathway of glucose from noncarbohydrate precursors. It is essentially a reversal of glycolysis with minor variations of alternative paths.

Glycolysis, core module involving three-carbon compounds (module M00002, complete in this genome)
1) Glycerone phosphate <=> D-Glyceraldehyde 3-phosphate. D-Glyceraldehyde 3-phosphate <=> Glycerone phosphate (R01015, EC 5.3.1.1). Catalysed by triosephosphate isomerase (TIM): tpiA (CTRC55_01700).
2) D-Glyceraldehyde 3-phosphate <=> 3-Phospho-D-glyceroyl phosphate. D-Glyceraldehyde 3-phosphate + Orthophosphate + NAD+ <=> 3-Phospho-D-glyceroyl phosphate + NADH + H+ (R01061, EC 1.2.1.12). Catalysed by glyceraldehyde 3-phosphate dehydrogenase (phosphorylating): CTRC55_02670.
3) 3-Phospho-D-glyceroyl phosphate <=> 3-Phospho-D-glycerate. ATP + 3-Phospho-D-glycerate <=> ADP + 3-Phospho-D-glyceroyl phosphate (R01512, EC 2.7.2.3). Catalysed by phosphoglycerate kinase: pgk (CTRC55_03670).
4) 3-Phospho-D-glycerate <=> 2-Phospho-D-glycerate. 2-Phospho-D-glycerate <=> 3-Phospho-D-glycerate (R01518, EC 5.4.2.11). Catalysed by 2,3-bisphosphoglycerate-dependent phosphoglycerate mutase: CTRC55_03825.
5) 2-Phospho-D-glycerate <=> Phosphoenolpyruvate. 2-Phospho-D-glycerate <=> Phosphoenolpyruvate + H2O (R00658, EC 4.2.1.11). Catalysed by enolase 1/2/3: eno (CTRC55_03085).
6) Phosphoenolpyruvate => Pyruvate. ATP + Pyruvate <=> ADP + Phosphoenolpyruvate (R00200, EC 2.7.1.40). Catalysed by pyruvate kinase: CTRC55_01725.

Pyruvate oxidation, pyruvate => acetyl-CoA (module M00307, complete in this genome)
1) Pyruvate + Thiamin diphosphate => 2-(alpha-Hydroxyethyl)thiamine diphosphate. Pyruvate + Thiamin diphosphate <=> 2-(alpha-Hydroxyethyl)thiamine diphosphate + CO2 (R00014, EC 1.2.4.1). Catalysed by pyruvate dehydrogenase E1 component subunit alpha: CTRC55_01265; pyruvate dehydrogenase E1 component subunit beta: CTRC55_01270.
2) 2-(alpha-Hydroxyethyl)thiamine diphosphate + Enzyme N6-(lipoyl)lysine <=> [Dihydrolipoyllysine-residue acetyltransferase] S-acetyldihydrolipoyllysine + Thiamin diphosphate (R03270, EC 1.2.4.1). Catalysed by pyruvate dehydrogenase E1 component subunit alpha: CTRC55_01265; pyruvate dehydrogenase E1 component subunit beta: CTRC55_01270.
3) [Dihydrolipoyllysine-residue acetyltransferase] S-acetyldihydrolipoyllysine <=> Acetyl-CoA + Enzyme N6-(dihydrolipoyl)lysine. Acetyl-CoA + Enzyme N6-(dihydrolipoyl)lysine <=> CoA + [Dihydrolipoyllysine-residue acetyltransferase] S-acetyldihydrolipoyllysine (R02569, EC 2.3.1.12). Catalysed by pyruvate dehydrogenase E2 component (dihydrolipoyllysine-residue acetyltransferase): CTRC55_01275.
* Alternative to steps 1-3: Pyruvate => Acetyl-CoA. Pyruvate + CoA + NAD+ <=> Acetyl-CoA + CO2 + NADH + H+ (R00209, EC 1.2.1.104). Catalysed by pyruvate dehydrogenase E1 component subunit alpha: CTRC55_01265; pyruvate dehydrogenase E1 component subunit beta: CTRC55_01270; dihydrolipoyl dehydrogenase: CTRC55_02930; pyruvate dehydrogenase E2 component (dihydrolipoyllysine-residue acetyltransferase): CTRC55_01275.
4) Enzyme N6-(dihydrolipoyl)lysine <=> Enzyme N6-(lipoyl)lysine. Enzyme N6-(dihydrolipoyl)lysine + NAD+ <=> Enzyme N6-(lipoyl)lysine + NADH + H+ (R07618, EC 1.8.1.4). Catalysed by dihydrolipoyl dehydrogenase: CTRC55_02930.

Glycolysis (Embden-Meyerhof pathway), glucose => pyruvate (module M00001, partly present)
1) alpha-D-Glucose => alpha-D-Glucose 6-phosphate. Reaction R01786 or R02189 or R09085. No gene is listed for this step.
2) alpha-D-Glucose 6-phosphate <=> D-Fructose 6-phosphate (R13199, EC 5.3.1.9). Catalysed by glucose-6-phosphate isomerase: pgi (CTRC55_01975).
3) D-Fructose 6-phosphate => D-Fructose 1,6-bisphosphate. ATP + D-Fructose 6-phosphate <=> ADP + D-Fructose 1,6-bisphosphate (R00756, EC 2.7.1.11). Catalysed by 6-phosphofructokinase 1: CTRC55_01060.
4) D-Fructose 1,6-bisphosphate <=> Glycerone phosphate + D-Glyceraldehyde 3-phosphate (R01068, EC 4.1.2.13). Catalysed by fructose-bisphosphate aldolase, class I: CTRC55_01110.
5) Glycerone phosphate <=> D-Glyceraldehyde 3-phosphate. Reaction R01015 (tpiA), as in step 1 of module M00002.
6) D-Glyceraldehyde 3-phosphate <=> 3-Phospho-D-glyceroyl phosphate. Reaction R01061 (CTRC55_02670), as in step 2 of module M00002.
7) 3-Phospho-D-glyceroyl phosphate <=> 3-Phospho-D-glycerate. Reaction R01512 (pgk), as in step 3 of module M00002.
8) 3-Phospho-D-glycerate <=> 2-Phospho-D-glycerate. Reaction R01518 (CTRC55_03825), as in step 4 of module M00002.
9) 2-Phospho-D-glycerate <=> Phosphoenolpyruvate. Reaction R00658 (eno), as in step 5 of module M00002.
10) Phosphoenolpyruvate => Pyruvate. Reaction R00200 (CTRC55_01725), as in step 6 of module M00002.

Gluconeogenesis, oxaloacetate => fructose-6P (module M00003, partly present)
1) Oxaloacetate => Phosphoenolpyruvate. GTP + Oxaloacetate <=> GDP + Phosphoenolpyruvate + CO2 (R00431, EC 4.1.1.32). Catalysed by phosphoenolpyruvate carboxykinase (GTP): CTRC55_03760. Alternatively: ITP + Oxaloacetate <=> IDP + Phosphoenolpyruvate + CO2 (R00726, EC 4.1.1.32). Catalysed by phosphoenolpyruvate carboxykinase (GTP): CTRC55_03760.
2) Phosphoenolpyruvate <=> 2-Phospho-D-glycerate. Reaction R00658 (eno), as in step 5 of module M00002.
3) 2-Phospho-D-glycerate <=> 3-Phospho-D-glycerate. Reaction R01518 (CTRC55_03825), as in step 4 of module M00002.
4) 3-Phospho-D-glycerate <=> 3-Phospho-D-glyceroyl phosphate. Reaction R01512 (pgk), as in step 3 of module M00002.
5) 3-Phospho-D-glyceroyl phosphate <=> D-Glyceraldehyde 3-phosphate. Reaction R01061 (CTRC55_02670), as in step 2 of module M00002.
6) D-Glyceraldehyde 3-phosphate <=> Glycerone phosphate. Reaction R01015 (tpiA), as in step 1 of module M00002.
7) Glycerone phosphate + D-Glyceraldehyde 3-phosphate <=> D-Fructose 1,6-bisphosphate. Reaction R01068 (CTRC55_01110), as in step 4 of module M00001.
8) D-Fructose 1,6-bisphosphate => D-Fructose 6-phosphate. Reaction R00762. No gene is listed for this step.

Further reactions
* alpha-D-Glucose 6-phosphate <=> beta-D-Glucose 6-phosphate (R02739, EC 5.3.1.9). Catalysed by glucose-6-phosphate isomerase: pgi.
* alpha-D-Glucose 6-phosphate <=> beta-D-Fructose 6-phosphate (R02740, EC 5.3.1.9). Catalysed by glucose-6-phosphate isomerase: pgi.
* D-Fructose 6-phosphate <=> D-Fructose 1,6-bisphosphate. Diphosphate + D-Fructose 6-phosphate <=> Orthophosphate + D-Fructose 1,6-bisphosphate (R00764, EC 2.7.1.90). Catalysed by diphosphate-dependent phosphofructokinase: CTRC55_01070.

Compounds on the reference map, across all species
Pyruvate; Acetyl-CoA; D-Glucose; Acetate; Oxaloacetate; Thiamin diphosphate; Phosphoenolpyruvate; Acetaldehyde; D-Fructose 6-phosphate; D-Glucose 1-phosphate; Glycerone phosphate; D-Glyceraldehyde 3-phosphate; (S)-Lactate; 3-Phospho-D-glycerate; beta-D-Glucose; 3-Phospho-D-glyceroyl phosphate; alpha-D-Glucose; D-Fructose 1,6-bisphosphate; Ethanol; 2-Phospho-D-glycerate; alpha-D-Glucose 6-phosphate; 2,3-Bisphospho-D-glycerate; beta-D-Glucose 6-phosphate; Salicin; 2-(alpha-Hydroxyethyl)thiamine diphosphate; Arbutin; Arbutin 6-phosphate; Salicin 6-phosphate; Enzyme N6-(lipoyl)lysine; Enzyme N6-(dihydrolipoyl)lysine; [Dihydrolipoyllysine-residue acetyltransferase] S-acetyldihydrolipoyllysine

Modules complete in this genome
* Glycolysis, core module involving three-carbon compounds (M00002)
* Pyruvate oxidation, pyruvate => acetyl-CoA (M00307)

Related pathways
* Citrate cycle (TCA cycle); Pentose phosphate pathway; Starch and sucrose metabolism; Pyruvate metabolism; Propanoate metabolism
